A KEGG organism pathway
Organism: Streptococcus dysgalactiae subsp. equisimilis ATCC 12394 (Prokaryotes > Bacteria > Bacilli > Streptococcus)
Genes are placed on KEGG's reference pathway by orthology. The organism may not use every step.

[Reactions]
  NADPH + Glutathione disulfide => NADP+ + Glutathione. 2 Glutathione + NADP+ <=> Glutathione disulfide + NADPH + H+ (R00115, EC 1.8.1.7). Catalysed by glutathione reductase (NADPH): SDE12394_04195.
  Glutathione => Glutathione disulfide. Hydrogen peroxide + 2 Glutathione <=> Glutathione disulfide + 2 H2O (R00274, EC 1.11.1.9). Catalysed by glutathione peroxidase: SDE12394_03315.
  Cys-Gly => Glycine + L-Cysteine. Cys-Gly + H2O <=> L-Cysteine + Glycine (R00899, EC 3.4.11.2). Catalysed by aminopeptidase N: SDE12394_05900.
  RX + Glutathione => R-S-Glutathione. RX + Glutathione <=> Halide + R-S-Glutathione (R03522, EC 2.5.1.18). Catalysed by glutathione S-transferase: SDE12394_06760.
  R-S-Cysteinylglycine => S-Substituted L-cysteine + Glycine. R-S-Cysteinylglycine + H2O <=> S-Substituted L-cysteine + Glycine (R04951, EC 3.4.11.2). Catalysed by aminopeptidase N: SDE12394_05900.

This pathway is Glutathione metabolism - Streptococcus dysgalactiae subsp. equisimilis ATCC 12394.
KEGG pathway sdg00480
Class: Metabolism > Metabolism of other amino acids
